Ubiquinone and other terpenoid-quinone biosynthesis in an organism or community that the file does not name
Subsystem of BR_RA_Cellulose (itsamit/BovineGut), a genome-scale metabolic model of an organism or community that the file does not name. It holds 23 reactions and 13 genes.
The model file names no subsystems; reactions are grouped by the subsystem or pathway that their identifiers have in BiGG, VMH, KEGG or MetaCyc, so a group may be only a fragment of its pathway.

1. L-Tyrosine:2-oxoglutarate aminotransferase, EC 2.6.1.1, 2.6.1.5, 2.6.1.57
   2-Oxoglutarate + L-Tyrosine <=> p-hydroxyphenylpyruvate + L-Glutamate  (c0br)
   Genes: fig|6666666.1104739.peg.1601 or fig|6666666.1104739.peg.739 or fig|6666666.1104739.peg.744 or fig|6666666.1104739.peg.1702 or fig|6666666.1104739.peg.1310 or fig|6666666.1104739.peg.1002 or fig|6666666.1104739.peg.1601 or ((fig|6666666.1104739.peg.611) and unknown gene)

2. Chorismate hydroxymutase, EC 5.4.4.2, 5.4.99.6
   Isochorismate => Chorismate  (c0br)
   Genes: unknown gene

3. chorismate pyruvate-lyase (4-hydroxybenzoate-forming), EC 4.1.3.40
   Chorismate => 4-Hydroxybenzoate + Pyruvate  (c0br)
   Genes: unknown gene

4. all trans octaprenyl diphosphate 4 hydroxybenzoate 3 octaprenyltransferase, EC 2.5.1.-, 2.5.1.39
   4-Hydroxybenzoate + Farnesylfarnesylgeraniol => 3-Octaprenyl-4-hydroxybenzoate + H+ + PPi  (c0br)
   Genes: unknown gene

5. 3 octaprenyl 4 hydroxybenzoate carboxy lyase, EC 4.1.1.-
   H+ + 3-Octaprenyl-4-hydroxybenzoate => CO2 + 2-Octaprenylphenol  (c0br)
   Genes: unknown gene

6. O-Succinylbenzoate:CoA ligase (AMP-forming), EC 6.2.1.26
   Succinylbenzoyl-CoA + PPi + AMP + H+ => Succinylbenzoate + CoA + ATP  (c0br)
   Genes: unknown gene

7. 1R 6R 6 hydroxy 2 succinylcyclohexa 2 4 diene 1 carboxylate hydrolyase 2 succinylbenzoate forming, EC 4.2.1.113
   Succinylbenzoate + H2O => SHCHC  (c0br)
   Genes: unknown gene

8. rxn03397_c0br, EC 2.1.1.201
   2-Octaprenyl-6-methoxy-1,4-benzoquinone + S-Adenosyl-L-methionine => S-Adenosyl-homocysteine + H+ + 2-Octaprenyl-3-methyl-6-methoxy-1,4-benzoquinone  (c0br)
   Genes: unknown gene

9. 2 Octaprenyl 3 methyl 6 methoxy 1 4 benzoquinone NADPH2 oxygen oxidoreductase, EC 1.14.13.-
   2-Octaprenyl-3-methyl-6-methoxy-1,4-benzoquinone + NADPH + H+ + O2 => 2-Octaprenyl-3-methyl-5-hydroxy-6-methoxy-1,4-benzoquinone + H2O + NADP  (c0br)
   Genes: unknown gene

10. 3-demethylubiquinone-9 3-o-methyltransferase, EC 2.1.1.64
   2-Octaprenyl-3-methyl-5-hydroxy-6-methoxy-1,4-benzoquinone + S-Adenosyl-L-methionine => H+ + S-Adenosyl-homocysteine + Ubiquinone-8  (c0br)
   Genes: unknown gene

11. S adenosyl L methionine 3 all trans octaprenylbenzene 1 2 diol 2 O methyltransferase, EC 2.1.1.222
   S-Adenosyl-L-methionine + 2-Octaprenyl-6-hydroxyphenol => 2-Octaprenyl-6-methoxyphenol + H+ + S-Adenosyl-homocysteine  (c0br)
   Genes: unknown gene

12. rxn03397_c0ra, EC 2.1.1.201
   2-Octaprenyl-6-methoxy-1,4-benzoquinone + S-Adenosyl-L-methionine => 2-Octaprenyl-3-methyl-6-methoxy-1,4-benzoquinone + S-Adenosyl-homocysteine + H+  (c0ra)
   Genes: fig|6666666.1104744.peg.239

13. 2 Octaprenyl 3 methyl 6 methoxy 1 4 benzoquinone NADPH2 oxygen oxidoreductase, EC 1.14.13.-
   O2 + H+ + 2-Octaprenyl-3-methyl-6-methoxy-1,4-benzoquinone + NADPH => 2-Octaprenyl-3-methyl-5-hydroxy-6-methoxy-1,4-benzoquinone + H2O + NADP  (c0ra)
   Genes: unknown gene

14. 3-demethylubiquinone-9 3-o-methyltransferase, EC 2.1.1.64
   S-Adenosyl-L-methionine + 2-Octaprenyl-3-methyl-5-hydroxy-6-methoxy-1,4-benzoquinone => S-Adenosyl-homocysteine + H+ + Ubiquinone-8  (c0ra)
   Genes: unknown gene

15. L-Tyrosine:2-oxoglutarate aminotransferase, EC 2.6.1.1, 2.6.1.5, 2.6.1.57
   2-Oxoglutarate + L-Tyrosine <=> p-hydroxyphenylpyruvate + L-Glutamate  (c0ra)
   Genes: fig|6666666.1104744.peg.994 or fig|6666666.1104744.peg.1895 or ((fig|6666666.1104744.peg.240) and unknown gene)

16. rxn04674, EC 2.1.1.163
   Demethylphylloquinone + S-Adenosyl-L-methionine => Vitamin K1 + S-Adenosyl-homocysteine + H+  (c0ra)
   Genes: fig|6666666.1104744.peg.239

17. O-Succinylbenzoate:CoA ligase (AMP-forming), EC 6.2.1.26
   Succinylbenzoate + ATP + CoA <=> Succinylbenzoyl-CoA + PPi + AMP + H+  (c0ra)
   Genes: fig|6666666.1104744.peg.959

18. Chorismate hydroxymutase, EC 5.4.4.2, 5.4.99.6
   Chorismate <=> Isochorismate  (c0ra)
   Genes: fig|6666666.1104744.peg.4019

19. 1R 6R 6 hydroxy 2 succinylcyclohexa 2 4 diene 1 carboxylate hydrolyase 2 succinylbenzoate forming, EC 4.2.1.113
   H2O + Succinylbenzoate => SHCHC  (c0ra)
   Genes: unknown gene

20. chorismate pyruvate-lyase (4-hydroxybenzoate-forming), EC 4.1.3.40
   Chorismate => 4-Hydroxybenzoate + Pyruvate  (c0ra)
   Genes: unknown gene

21. all trans octaprenyl diphosphate 4 hydroxybenzoate 3 octaprenyltransferase, EC 2.5.1.-, 2.5.1.39
   4-Hydroxybenzoate + Farnesylfarnesylgeraniol => 3-Octaprenyl-4-hydroxybenzoate + PPi + H+  (c0ra)
   Genes: unknown gene

22. 3 octaprenyl 4 hydroxybenzoate carboxy lyase, EC 4.1.1.-
   3-Octaprenyl-4-hydroxybenzoate + H+ => 2-Octaprenylphenol + CO2  (c0ra)
   Genes: unknown gene

23. S adenosyl L methionine 3 all trans octaprenylbenzene 1 2 diol 2 O methyltransferase, EC 2.1.1.222
   2-Octaprenyl-6-hydroxyphenol + S-Adenosyl-L-methionine => H+ + S-Adenosyl-homocysteine + 2-Octaprenyl-6-methoxyphenol  (c0ra)
   Genes: unknown gene